AGORA2 Pseudomonas fluorescens Q8r1 96: Tryptophan metabolism
Organism: Pseudomonas fluorescens Q8r1 96
10 reactions and 21 genes.
Reactions are grouped by the subsystem they have in other AGORA2 strains.

1. Acetyl Coenzyme A C-Acetyltransferase (ACACT1r), EC 2.3.1.9
   2 Acetyl-CoA <-> Acetoacetyl-CoA + CoA  (cytoplasm)
   Genes: PFLQ8_RS20435 or PFLQ8_RS19325 or PFLQ8_RS18290 or PFLQ8_RS08530 or PFLQ8_RS13840 or PFLQ8_RS24800 or PFLQ8_RS19325 or PFLQ8_RS20435 or PFLQ8_RS18290 or PFLQ8_RS08530 or PFLQ8_RS13840 or PFLQ8_RS24800

2. anthranilate synthase (ANS), EC 4.1.3.27
   chorismate + L-glutamine -> anthranilate + L-glutamate + H+ + Pyruvate  (cytoplasm)
   Genes: 1038923.3.2266_2.peg or 1038923.3.2267_1.peg or 1038923.3.5218_2.peg or 1038923.3.5220_1.peg

3. anthranilate phosphoribosyltransferase (ANPRT), EC 2.4.2.18
   anthranilate + 5-Phospho-alpha-D-ribose 1-diphosphate -> Diphosphate + N-(5-Phospho-D-ribosyl)anthranilate  (cytoplasm)
   Genes: 1038923.3.5217_5.peg

4. phosphoribosylanthranilate isomerase (PRAI), EC 5.3.1.24
   N-(5-Phospho-D-ribosyl)anthranilate <-> 1-(2-Carboxyphenylamino)-1-deoxy-D-ribulose 5-phosphate  (cytoplasm)
   Genes: 1038923.3.3851_6.peg

5. indole-3-glycerol-phosphate synthase (IGPS), EC 4.1.1.48
   1-(2-Carboxyphenylamino)-1-deoxy-D-ribulose 5-phosphate + H+ -> C-(3-Indolyl)-glycerol 3-phosphate + CO2 + H2O  (cytoplasm)
   Genes: 1038923.3.5216_9.peg

6. tryptophan synthase (indoleglycerol phosphate) (TRPS1), EC 4.2.1.20
   C-(3-Indolyl)-glycerol 3-phosphate + L-serine -> Glyceraldehyde 3-phosphate + H2O + L-tryptophan  (cytoplasm)
   Genes: 1038923.3.152_11.peg or 1038923.3.153_10.peg

7. (1S,2R)-1-C-(indol-3-yl)glycerol 3-phosphate (TRPS3r), EC 4.2.1.20
   C-(3-Indolyl)-glycerol 3-phosphate <-> Glyceraldehyde 3-phosphate + Indole  (cytoplasm)
   Genes: PFLQ8_RS27410 and PFLQ8_RS27415

8. tryptophan synthase (indole) (TRPS2), EC 4.2.1.122, 4.2.1.20
   Indole + L-serine -> H2O + L-tryptophan  (cytoplasm)
   Genes: PFLQ8_RS27415 and PFLQ8_RS27410

9. Tryptophanase (L-tryptophan) irreversible (TRPAS2i)
   H2O + L-tryptophan -> Indole + Ammonium + Pyruvate  (cytoplasm)

10. anthranilate synthase 2 (ANS2), EC 4.1.3.27
   chorismate + Ammonium -> anthranilate + H2O + H+ + Pyruvate  (cytoplasm)
   Genes: (PFLQ8_RS02705 or PFLQ8_RS17070) and (PFLQ8_RS17075 or PFLQ8_RS02715)

Genes: PFLQ8_RS20435, PFLQ8_RS19325, PFLQ8_RS18290, PFLQ8_RS08530, PFLQ8_RS13840, PFLQ8_RS24800, 1038923.3.5217_5.peg, 1038923.3.2266_2.peg, 1038923.3.2267_1.peg, 1038923.3.5218_2.peg, 1038923.3.5220_1.peg, PFLQ8_RS02705, PFLQ8_RS17070, PFLQ8_RS17075, PFLQ8_RS02715, 1038923.3.5216_9.peg, 1038923.3.3851_6.peg, 1038923.3.152_11.peg, 1038923.3.153_10.peg, PFLQ8_RS27415, PFLQ8_RS27410